Pathway: Biosynthesis of amino acids - Mycoplasma suis Illinois
KEGG pathway mss01230
Organism: Mycoplasma suis Illinois (Prokaryotes > Bacteria > Mycoplasmatota > Mycoplasma)
Genes are placed on KEGG's reference pathway by orthology. The organism may not use every step.
Only part of this genome's gene assignments is listed here.
Class: Pathway map

This map presents a modular architecture of the biosynthesis pathways of twenty amino acids, which may be viewed as consisting of the core part and its extensions. The core part is the KEGG module for conversion of three-carbon compounds from glyceraldehyde-3P to pyruvate, together with the pathways around serine and glycine. This KEGG module is the most conserved one in the KEGG MODULE database and is found in almost all the completely sequenced genomes. The extensions are the pathways containing the reaction modules RM001, RM033, RM032, and RM002 for biosynthesis of branched-chain amino acids (left) and basic amino acids (bottom), and the pathways for biosynthesis of histidine and aromatic amino acids (top right). It is interesting to note that the so-called essential amino acids that cannot be synthesized in human and other organisms generally appear in these extensions. Furthermore, the bottom extension of basic amino acids appears to be most divergent containing multiple pathways for lysine biosynthesis and multiple gene sets for arginine biosynthesis.

Glycolysis, core module involving three-carbon compounds (module M00002, complete in this genome):
1. Glycerone phosphate <=> D-Glyceraldehyde 3-phosphate. D-Glyceraldehyde 3-phosphate <=> Glycerone phosphate (R01015, EC 5.3.1.1). Catalysed by triosephosphate isomerase (TIM): tim (MSU_0071).
2. D-Glyceraldehyde 3-phosphate <=> 3-Phospho-D-glyceroyl phosphate. D-Glyceraldehyde 3-phosphate + Orthophosphate + NAD+ <=> 3-Phospho-D-glyceroyl phosphate + NADH + H+ (R01061, EC 1.2.1.12). Catalysed by glyceraldehyde 3-phosphate dehydrogenase (phosphorylating): gap (MSU_0835).
3. 3-Phospho-D-glyceroyl phosphate <=> 3-Phospho-D-glycerate. ATP + 3-Phospho-D-glycerate <=> ADP + 3-Phospho-D-glyceroyl phosphate (R01512, EC 2.7.2.3). Catalysed by phosphoglycerate kinase: pgk (MSU_0834).
4. 3-Phospho-D-glycerate <=> 2-Phospho-D-glycerate. 2-Phospho-D-glycerate <=> 3-Phospho-D-glycerate (R01518, EC 5.4.2.12). Catalysed by 2,3-bisphosphoglycerate-independent phosphoglycerate mutase: gpmI (MSU_0072).
5. 2-Phospho-D-glycerate <=> Phosphoenolpyruvate. 2-Phospho-D-glycerate <=> Phosphoenolpyruvate + H2O (R00658, EC 4.2.1.11). Catalysed by enolase 1/2/3: eno (MSU_0703).
6. Phosphoenolpyruvate => Pyruvate. ATP + Pyruvate <=> ADP + Phosphoenolpyruvate (R00200, EC 2.7.1.40). Catalysed by pyruvate kinase: pyk (MSU_0701).

Formaldehyde assimilation, ribulose monophosphate pathway (module M00345, partly present):
1. D-Ribulose 5-phosphate + Formaldehyde <=> D-arabino-Hex-3-ulose 6-phosphate. Reaction R05338.
2. D-arabino-Hex-3-ulose 6-phosphate <=> D-Fructose 6-phosphate. Reaction R05339.
3. D-Fructose 6-phosphate <=> D-Fructose 1,6-bisphosphate. ATP + D-Fructose 6-phosphate <=> ADP + D-Fructose 1,6-bisphosphate (R00756, EC 2.7.1.11). Catalysed by 6-phosphofructokinase 1: pfk (MSU_0702).
4. D-Fructose 1,6-bisphosphate <=> D-Glyceraldehyde 3-phosphate. D-Fructose 1,6-bisphosphate <=> Glycerone phosphate + D-Glyceraldehyde 3-phosphate (R01068, EC 4.1.2.13). Catalysed by fructose-bisphosphate aldolase, class II: fba (MSU_0475).

Further reactions:
L-Methionine => S-Adenosyl-L-methionine. Orthophosphate + Diphosphate + S-Adenosyl-L-methionine <=> ATP + L-Methionine + H2O (R00177, EC 2.5.1.6). Catalysed by S-adenosylmethionine synthetase: metK (MSU_0082).
D-Ribose 5-phosphate => 5-Phospho-alpha-D-ribose 1-diphosphate. ATP + D-Ribose 5-phosphate <=> AMP + 5-Phospho-alpha-D-ribose 1-diphosphate (R01049, EC 2.7.6.1). Catalysed by ribose-phosphate pyrophosphokinase: prs (MSU_0015).

Modules complete in this genome:
Glycolysis, core module involving three-carbon compounds (M00002)
PRPP biosynthesis, ribose-5P => PRPP (M00005)
